A KEGG organism pathway
Organism: Streptomyces violaceoruber (Prokaryotes > Bacteria > Actinomycetota > Streptomyces) (part 7 of 9)
The steps and any description are KEGG's general ones. This genome's genes are matched to them by orthology.

[Further reactions]
  Glyoxylate <=> Glycolate. Glycolate + Acceptor <=> Glyoxylate + Reduced acceptor (R00476, EC 1.1.99.14). Catalysed by glycolate dehydrogenase FAD-linked subunit: B1H20_11710.
  Hydroxypyruvate <=> 2-Hydroxy-3-oxopropanoate (R01394, EC 5.3.1.22). Catalysed by hydroxypyruvate isomerase: B1H20_29430.
  Glycine <=> L-2-Amino-3-oxobutanoic acid. Acetyl-CoA + Glycine <=> CoA + L-2-Amino-3-oxobutanoic acid (R00371, EC 2.3.1.29). Catalysed by glycine C-acetyltransferase: B1H20_28820.
  Glycine <=> L-Threonine. L-Threonine <=> Glycine + Acetaldehyde (R00751, EC 4.1.2.48). Catalysed by threonine aldolase: B1H20_02025.
  L-Threonine <=> L-2-Amino-3-oxobutanoic acid. L-Threonine + NAD+ <=> L-2-Amino-3-oxobutanoic acid + NADH + H+ (R01465, EC 1.1.1.103). Catalysed by threonine 3-dehydrogenase: B1H20_28815.
  Acetate <=> Acetyl-CoA. ATP + Acetate + CoA <=> ADP + Acetyl-CoA + Orthophosphate (R00229, EC 6.2.1.13). Catalysed by acetate---CoA ligase (ADP-forming): B1H20_20725.
  Acetate <=> Acetyl adenylate. ATP + Acetate <=> Diphosphate + Acetyl adenylate (R00316, EC 6.2.1.1). Catalysed by acetyl-CoA synthetase: B1H20_29365.
  Acetyl adenylate <=> Acetyl-CoA. Acetyl adenylate + CoA <=> AMP + Acetyl-CoA (R00236, EC 6.2.1.1). Catalysed by acetyl-CoA synthetase: B1H20_29365.
  Acetaldehyde <=> Acetate. Acetaldehyde + NAD+ + H2O <=> Acetate + NADH + H+ (R00710, EC 1.2.1.3). Catalysed by aldehyde dehydrogenase (NAD+): B1H20_04245, B1H20_05500, B1H20_08530, B1H20_19620, B1H20_22910.
  Acetyl phosphate <=> Acetate. Acetyl phosphate + H2O <=> Acetate + Orthophosphate (R00317, EC 3.6.1.7). Catalysed by acylphosphatase: B1H20_26540.
  Pyruvate <=> (R)-Lactate. (R)-Lactate + Acceptor <=> Pyruvate + Reduced acceptor (R00297, EC 1.1.99.6). Catalysed by D-lactate dehydrogenase: B1H20_02905.
  Pyruvate <=> (R)-Lactate. (R)-Lactate + NAD+ <=> Pyruvate + NADH + H+ (R00704, EC 1.1.1.28). Catalysed by D-lactate dehydrogenase: B1H20_07500.
  Pyruvate <=> L-Cysteine. L-Cysteine + H2O <=> Hydrogen sulfide + Pyruvate + Ammonia (R00782, EC 4.4.1.1, 4.4.1.13). Catalysed by cystathionine gamma-lyase: B1H20_17360; cysteine-S-conjugate beta-lyase: B1H20_15640.
  L-Cystine <=> Thiocysteine. L-Cystine + H2O <=> Pyruvate + Ammonia + Thiocysteine (R02408, EC 4.4.1.1, 4.4.1.13). Catalysed by cystathionine gamma-lyase: B1H20_17360; cysteine-S-conjugate beta-lyase: B1H20_15640.
  L-Cysteate <=> 3-Sulfopyruvate. L-Cysteate + 2-Oxoglutarate <=> 3-Sulfopyruvate + L-Glutamate (R02433, EC 2.6.1.1). Catalysed by aspartate aminotransferase: B1H20_21535.
  Pyruvate <=> Mercaptopyruvate. Mercaptopyruvate + Thioredoxin <=> Hydrogen sulfide + Pyruvate + Thioredoxin disulfide (R03105, EC 2.8.1.2). Catalysed by thiosulfate/3-mercaptopyruvate sulfurtransferase: B1H20_15915, B1H20_19010, B1H20_27645.
  L-Cysteine <=> D-Cysteine (R00903, EC 5.1.1.10). Catalysed by amino-acid racemase: B1H20_32175.
  Pyruvate <=> Acetate. Pyruvate + Ubiquinone + H2O <=> Acetate + Ubiquinol + CO2 (R03145, EC 1.2.5.1). Catalysed by pyruvate dehydrogenase (quinone): B1H20_29230.
  3-Sulfinylpyruvate <=> 3-Sulfino-L-alanine. 3-Sulfino-L-alanine + 2-Oxoglutarate <=> 3-Sulfinylpyruvate + L-Glutamate (R02619, EC 2.6.1.1). Catalysed by aspartate aminotransferase: B1H20_21535.
  3-Sulfino-L-alanine <=> Sulfur dioxide. 3-Sulfino-L-alanine <=> L-Alanine + Sulfur dioxide (R00863, EC 4.1.1.12). Catalysed by aspartate 4-decarboxylase: B1H20_11125.
  L-Cysteine + [Enzyme]-cysteine <=> [Enzyme]-S-sulfanylcysteine. [Enzyme]-cysteine + L-Cysteine <=> [Enzyme]-S-sulfanylcysteine + L-Alanine (R07460, EC 2.8.1.7). Catalysed by cysteine desulfurase: B1H20_07665, B1H20_25900.
  3-Sulfino-L-alanine <=> Hypotaurine. 3-Sulfino-L-alanine <=> Hypotaurine + CO2 (R02466, EC 4.1.1.15). Catalysed by glutamate decarboxylase: B1H20_19655.
  Taurine <=> L-Cysteate. L-Cysteate <=> Taurine + CO2 (R01682, EC 4.1.1.15). Catalysed by glutamate decarboxylase: B1H20_19655.
  Taurine <=> Sulfoacetaldehyde. Taurine + 2-Oxoglutarate <=> Sulfoacetaldehyde + L-Glutamate (R01684, EC 2.6.1.55). Catalysed by taurine---2-oxoglutarate transaminase: B1H20_15405.
  Mercaptopyruvate <=> L-Cysteine. L-Cysteine + 2-Oxoglutarate <=> Mercaptopyruvate + Glutamate (R00896, EC 2.6.1.1). Catalysed by aspartate aminotransferase: B1H20_21535.
  Phosphoenolpyruvate <=> Pyruvate. Nucleoside triphosphate + Pyruvate <=> NDP + Phosphoenolpyruvate (R02320, EC 2.7.1.40). Catalysed by pyruvate kinase: B1H20_06850, B1H20_25495.
  Phosphoenolpyruvate <=> Enolpyruvoyl-2-diphospho-5'-guanosine. Phosphoenolpyruvate + GTP <=> Enolpyruvoyl-2-diphospho-5'-guanosine + Diphosphate (R12646, EC 2.7.7.105). Catalysed by 2-phospho-L-lactate/phosphoenolpyruvate guanylyltransferase: B1H20_26440.
  Enolpyruvoyl-2-diphospho-5'-guanosine <=> Dehydro coenzyme F420-0. Enolpyruvoyl-2-diphospho-5'-guanosine + 7,8-Didemethyl-8-hydroxy-5-deazariboflavin <=> GMP + Dehydro coenzyme F420-0 (R12648, EC 2.7.8.28). Catalysed by LPPG:FO 2-phospho-L-lactate transferase: B1H20_12295.
  Dehydro coenzyme F420-0 <=> Coenzyme F420-0. Coenzyme F420-0 + FMN <=> Dehydro coenzyme F420-0 + Reduced FMN (R12720, EC 1.3.8.17). Catalysed by dehydro coenzyme F420 reductase / coenzyme F420-0:L-glutamate ligase / coenzyme F420-1:gamma-L-glutamate ligase: B1H20_12300.
  Oxaloacetate <=> L-Aspartate. L-Aspartate + H2O + Oxygen <=> Oxaloacetate + Ammonia + Hydrogen peroxide (R00357, EC 1.4.3.16). Catalysed by L-aspartate oxidase: B1H20_19830.
  Glycine <=> N,N-Dimethylglycine. 2 S-Adenosyl-L-methionine + Glycine <=> 2 S-Adenosyl-L-homocysteine + N,N-Dimethylglycine (R10060, EC 2.1.1.156). Catalysed by glycine/sarcosine N-methyltransferase: B1H20_14640.
  2-Oxoglutarate <=> Succinyl-CoA. 2-Oxoglutarate + CoA + NAD+ <=> Succinyl-CoA + CO2 + NADH + H+ (R08549, EC 1.2.1.105). Catalysed by dihydrolipoyl dehydrogenase: B1H20_07775; multifunctional 2-oxoglutarate metabolism enzyme: B1H20_24855.
  D-Glutamate <=> D-Glutamine. D-Glutamine + H2O <=> D-Glutamate + Ammonia (R01579, EC 3.5.1.2). Catalysed by glutaminase: B1H20_09360; phosphoribosylformylglycinamidine synthase subunit PurQ / glutaminase: B1H20_18350.
  L-Glutamine <=> D-Glutamine (R00579, EC 5.1.1.10). Catalysed by amino-acid racemase: B1H20_32175.
  (3S)-Citramalyl-CoA <=> (S)-2-Methylmalate. Succinyl-CoA + (S)-2-Methylmalate <=> Succinate + (3S)-Citramalyl-CoA (R03154, EC 2.8.3.22). Catalysed by itaconate CoA-transferase: B1H20_05555.
  trans,trans-Farnesyl diphosphate <=> (1E,4S,5E,7R)-Germacra-1(10),5-dien-11-ol. trans,trans-Farnesyl diphosphate + H2O <=> (1E,4S,5E,7R)-Germacra-1(10),5-dien-11-ol + Diphosphate (R07647, EC 4.2.3.22). Catalysed by germacradienol/geosmin synthase: B1H20_00605.
  5'-Methylthioadenosine <=> 5'-S-Methyl-5'-thioinosine. 5'-Methylthioadenosine + H2O <=> 5'-S-Methyl-5'-thioinosine + Ammonia (R09660, EC 3.5.4.31). Catalysed by 5-methylthioadenosine/S-adenosylhomocysteine deaminase: B1H20_22595.
  2-Methylpropanoyl-CoA <=> 2-Methylprop-2-enoyl-CoA. 2-Methylpropanoyl-CoA + Acceptor <=> 2-Methylprop-2-enoyl-CoA + Reduced acceptor (R02661, EC 1.3.8.5, 1.3.8.7). Catalysed by acyl-CoA dehydrogenase: B1H20_02445, B1H20_05420, B1H20_28115; short-chain 2-methylacyl-CoA dehydrogenase: B1H20_11010.
  2-Methylprop-2-enoyl-CoA <=> (S)-3-Hydroxyisobutyryl-CoA. 2-Methylprop-2-enoyl-CoA + H2O <=> (S)-3-Hydroxyisobutyryl-CoA (R04224, EC 4.2.1.17). Catalysed by enoyl-CoA hydratase: B1H20_25660, B1H20_30100; 3-hydroxyacyl-CoA dehydrogenase / enoyl-CoA hydratase / 3-hydroxybutyryl-CoA epimerase: B1H20_29740, B1H20_31430.
  (S)-3-Hydroxyisobutyrate <=> (S)-Methylmalonate semialdehyde. (S)-3-Hydroxyisobutyrate + NAD+ <=> (S)-Methylmalonate semialdehyde + NADH + H+ (R05066, EC 1.1.1.31). Catalysed by 3-hydroxyisobutyrate dehydrogenase: B1H20_30105, B1H20_32745.
  (S)-Methylmalonate semialdehyde <=> Propanoyl-CoA. (S)-Methylmalonate semialdehyde + CoA + NAD+ <=> Propanoyl-CoA + CO2 + NADH + H+ (R00935, EC 1.2.1.27). Catalysed by malonate-semialdehyde dehydrogenase (acetylating) / methylmalonate-semialdehyde dehydrogenase: B1H20_10615, B1H20_30120.
  (S)-Methylmalonate semialdehyde <=> Methylmalonate. (S)-Methylmalonate semialdehyde + NAD+ + H2O <=> Methylmalonate + NADH + H+ (R03869, EC 1.2.1.3). Catalysed by aldehyde dehydrogenase (NAD+): B1H20_04245, B1H20_05500, B1H20_08530, B1H20_19620, B1H20_22910.
  (S)-Methylmalonate semialdehyde <=> L-3-Aminoisobutanoate. L-3-Aminoisobutanoate + 2-Oxoglutarate <=> (S)-Methylmalonate semialdehyde + L-Glutamate (R04188, EC 2.6.1.22). Catalysed by 4-aminobutyrate aminotransferase / (S)-3-amino-2-methylpropionate transaminase / 5-aminovalerate transaminase: B1H20_26890.
  2-Methylpropanoyl-CoA <=> [Dihydrolipoyllysine-residue (2-methylpropanoyl)transferase] S-(2-methylpropanoyl)dihydrolipoyllysine. 2-Methylpropanoyl-CoA + Enzyme N6-(dihydrolipoyl)lysine <=> CoA + [Dihydrolipoyllysine-residue (2-methylpropanoyl)transferase] S-(2-methylpropanoyl)dihydrolipoyllysine (R02662, EC 2.3.1.168). Catalysed by 2-oxoisovalerate dehydrogenase E2 component (dihydrolipoyl transacylase): B1H20_16415, B1H20_16500.
  Phenylpyruvate <=> 2-Hydroxyphenylacetate. Phenylpyruvate + Oxygen <=> 2-Hydroxyphenylacetate + CO2 (R01372, EC 1.13.11.27). Catalysed by 4-hydroxyphenylpyruvate dioxygenase: B1H20_11720.
  2-Phenylacetamide <=> Phenylacetic acid. 2-Phenylacetamide + H2O <=> Phenylacetic acid + Ammonia (R02540, EC 3.5.1.4). Catalysed by amidase: B1H20_02780, B1H20_18905, B1H20_23890, B1H20_28340, B1H20_30070.
  Maleylpyruvate <=> 3-Fumarylpyruvate (R03868, EC 5.2.1.4). Catalysed by maleylpyruvate isomerase: B1H20_06635, B1H20_34150.
  L-Phenylalanine <=> 2-Phenylacetamide. L-Phenylalanine + Oxygen <=> 2-Phenylacetamide + CO2 (R00698, EC 1.11.1.21). Catalysed by catalase-peroxidase: B1H20_02720.
  L-Tyrosine + 3,4-Dihydroxy-L-phenylalanine <=> Dopaquinone. 3,4-Dihydroxy-L-phenylalanine + L-Tyrosine + Oxygen <=> Dopaquinone + 3,4-Dihydroxy-L-phenylalanine + H2O (R02078, EC 1.14.18.1). Catalysed by tyrosinase: B1H20_22510, B1H20_32960.
  (S)-4-Hydroxymandelate <=> 4-Hydroxyphenylglyoxylate. (S)-4-Hydroxymandelate + Oxygen <=> 4-Hydroxyphenylglyoxylate + Hydrogen peroxide (R06633, EC 1.1.3.46). Catalysed by 4-hydroxymandelate oxidase: B1H20_11470.
  Mandelonitrile <=> Prunasin. Prunasin + H2O <=> Mandelonitrile + D-Glucose (R02558, EC 3.2.1.21). Catalysed by beta-glucosidase: B1H20_20285, B1H20_26135; beta-glucosidase: B1H20_11100, B1H20_14620, B1H20_28860.
  Prunasin <=> Amygdalin. Prunasin + D-Glucose <=> Amygdalin + H2O (R02985, EC 3.2.1.21). Catalysed by beta-glucosidase: B1H20_20285, B1H20_26135; beta-glucosidase: B1H20_11100, B1H20_14620, B1H20_28860.
  Quercetin <=> Isoquercitrin. Isoquercitrin + H2O <=> Quercetin + beta-D-Glucose (R13065, EC 3.2.1.21). Catalysed by beta-glucosidase: B1H20_20285, B1H20_26135; beta-glucosidase: B1H20_11100, B1H20_14620, B1H20_28860.
  4-Coumaryl alcohol <=> p-Hydroxyphenyl lignin (R04007, EC 1.11.1.21). Catalysed by catalase-peroxidase: B1H20_02720.
  Coniferyl alcohol <=> Guaiacyl lignin (R02596, EC 1.11.1.21). Catalysed by catalase-peroxidase: B1H20_02720.
  Sinapyl alcohol <=> Syringyl lignin (R03919, EC 1.11.1.21). Catalysed by catalase-peroxidase: B1H20_02720.
  Itaconate <=> Itaconyl-CoA. ATP + Itaconate + CoA <=> ADP + Orthophosphate + Itaconyl-CoA (R02404, EC 6.2.1.5). Catalysed by succinyl-CoA synthetase alpha subunit: B1H20_22325; succinyl-CoA synthetase beta subunit: B1H20_22320.
  Itaconate <=> Itaconyl-CoA. Succinyl-CoA + Itaconate <=> Succinate + Itaconyl-CoA (R02407, EC 2.8.3.-). Catalysed by itaconate CoA-transferase: B1H20_05555.
  2-Aminomuconate <=> gamma-Oxalocrotonate. 2-Aminomuconate + H2O <=> gamma-Oxalocrotonate + Ammonia (R03887, EC 3.5.99.5). Catalysed by 2-aminomuconate deaminase: B1H20_29085.
  2-Deoxy-5-keto-D-gluconic acid 6-phosphate <=> 2-Deoxy-5-keto-D-gluconic acid. 2-Deoxy-5-keto-D-gluconic acid + ATP <=> 2-Deoxy-5-keto-D-gluconic acid 6-phosphate + ADP (R05661, EC 2.7.1.92). Catalysed by 5-dehydro-2-deoxygluconokinase: B1H20_10635.
  D-Fructose 6-phosphate <=> D-Fructose 1,6-bisphosphate. Diphosphate + D-Fructose 6-phosphate <=> Orthophosphate + D-Fructose 1,6-bisphosphate (R00764, EC 2.7.1.90). Catalysed by ATP-dependent phosphofructokinase / diphosphate-dependent phosphofructokinase: B1H20_03000, B1H20_25510.
  D-Ribulose 5-phosphate <=> D-Ribitol 5-phosphate. D-Ribitol 5-phosphate + NADP+ <=> D-Ribulose 5-phosphate + NADPH + H+ (R01525, EC 1.1.1.405). Catalysed by ribitol-5-phosphate 2-dehydrogenase (NADP+) / D-ribitol-5-phosphate cytidylyltransferase: B1H20_09990.
  D-Ribulose 5-phosphate <=> D-Ribulose. ATP + D-Ribulose <=> ADP + D-Ribulose 5-phosphate (R01526, EC 2.7.1.47). Catalysed by D-ribulokinase: B1H20_34055.
  GTP <=> Guanosine 3'-diphosphate 5'-triphosphate. ATP + GTP <=> AMP + Guanosine 3'-diphosphate 5'-triphosphate (R00429, EC 2.7.6.5). Catalysed by GTP diphosphokinase / guanosine-3',5'-bis(diphosphate) 3'-diphosphatase: B1H20_04490, B1H20_27405.
  Guanosine 3'-diphosphate 5'-triphosphate <=> Guanosine 3',5'-bis(diphosphate). Guanosine 3'-diphosphate 5'-triphosphate + H2O <=> Guanosine 3',5'-bis(diphosphate) + Orthophosphate (R03409, EC 3.6.1.11, 3.6.1.40). Catalysed by exopolyphosphatase / guanosine-5'-triphosphate,3'-diphosphate pyrophosphatase: B1H20_12625, B1H20_19950.
  Guanosine 3',5'-bis(diphosphate) <=> GDP. Guanosine 3',5'-bis(diphosphate) + H2O <=> GDP + Diphosphate (R00336, EC 3.1.7.2). Catalysed by GTP diphosphokinase / guanosine-3',5'-bis(diphosphate) 3'-diphosphatase: B1H20_04490, B1H20_27405.
  GDP <=> GTP. GTP + Pyruvate <=> GDP + Phosphoenolpyruvate (R00430, EC 2.7.1.40). Catalysed by pyruvate kinase: B1H20_06850, B1H20_25495.
  GTP <=> 3',5'-Cyclic GMP. GTP <=> 3',5'-Cyclic GMP + Diphosphate (R00434, EC 4.6.1.1). Catalysed by adenylate cyclase: B1H20_03580, B1H20_22985.
  Guanine <=> GMP. GMP + Diphosphate <=> Guanine + 5-Phospho-alpha-D-ribose 1-diphosphate (R01229, EC 2.4.2.8). Catalysed by hypoxanthine phosphoribosyltransferase: B1H20_19705.
  Xanthine <=> Xanthosine 5'-phosphate. Xanthosine 5'-phosphate + Diphosphate <=> Xanthine + 5-Phospho-alpha-D-ribose 1-diphosphate (R02142, EC 2.4.2.8). Catalysed by hypoxanthine phosphoribosyltransferase: B1H20_19705.
  Xanthosine 5'-phosphate <=> Xanthosine. Xanthosine 5'-phosphate + H2O <=> Xanthosine + Orthophosphate (R02719, EC 3.1.3.5). Catalysed by 5'-nucleotidase: B1H20_18875; 5'-nucleotidase: B1H20_11290.
  Xanthosine <=> Xanthine. Xanthosine + Orthophosphate <=> Xanthine + alpha-D-Ribose 1-phosphate (R02297, EC 2.4.2.1). Catalysed by purine-nucleoside phosphorylase: B1H20_22930.
  dGTP <=> dGMP. dGTP + H2O <=> dGMP + Diphosphate (R01855, EC 3.6.1.-). Catalysed by XTP/dITP diphosphohydrolase: B1H20_11580.
  dGTP <=> Deoxyguanosine. dGTP + H2O <=> Deoxyguanosine + Triphosphate (R01856, EC 3.1.5.1). Catalysed by dGTPase: B1H20_09220.
  Deoxyguanosine <=> dGMP. dGMP + H2O <=> Deoxyguanosine + Orthophosphate (R01968, EC 3.1.3.5). Catalysed by 5'-nucleotidase: B1H20_18875; 5'-nucleotidase: B1H20_11290.
  Deoxyguanosine <=> Guanine. Deoxyguanosine + Orthophosphate <=> Guanine + 2-Deoxy-D-ribose 1-phosphate (R01969, EC 2.4.2.1). Catalysed by purine-nucleoside phosphorylase: B1H20_22930.
  Tetrahydrofolate <=> 10-Formyltetrahydrofolate. 10-Formyltetrahydrofolate + H2O <=> Formate + Tetrahydrofolate (R00944, EC 3.5.1.10). Catalysed by formyltetrahydrofolate deformylase: B1H20_20585.
  Folinic acid <=> 5,10-Methenyltetrahydrofolate. ATP + Folinic acid + H+ <=> ADP + Orthophosphate + 5,10-Methenyltetrahydrofolate (R02301, EC 6.3.3.2). Catalysed by 5-formyltetrahydrofolate cyclo-ligase: B1H20_13350.
  Tetrahydrofolate <=> 10-Formyltetrahydrofolate. L-Methionyl-tRNA + 10-Formyltetrahydrofolate <=> Tetrahydrofolate + N-Formylmethionyl-tRNA (R03940, EC 2.1.2.9). Catalysed by methionyl-tRNA formyltransferase: B1H20_04275, B1H20_32655.
  Tetrahydrofolate <=> 5,10-Methenyltetrahydrofolate. 5'-Phosphoribosylglycinamide + 5,10-Methenyltetrahydrofolate + H2O <=> 5'-Phosphoribosyl-N-formylglycinamide + Tetrahydrofolate (R04326, EC 2.1.2.2). Catalysed by phosphoribosylglycinamide formyltransferase 1: B1H20_22345.
  L-Methionine <=> Methanethiol. O-Acetyl-L-homoserine + Methanethiol <=> L-Methionine + Acetate (R00651, EC 2.5.1.49). Catalysed by O-acetylhomoserine (thiol)-lyase: B1H20_01430.
  Thiosulfate <=> Sulfite. Thiosulfate + Cyanide ion <=> Sulfite + Thiocyanate (R01931, EC 2.8.1.1). Catalysed by thiosulfate/3-mercaptopyruvate sulfurtransferase: B1H20_15915, B1H20_19010, B1H20_27645.
  Adenylyl sulfate <=> P1,P4-Bis(5'-adenosyl)tetraphosphate. Adenylyl sulfate + ATP <=> Sulfate + P1,P4-Bis(5'-adenosyl)tetraphosphate (R01618, EC 2.7.7.53). Catalysed by ATP adenylyltransferase: B1H20_04570.
  AMP <=> Adenosine. ATP + Adenosine <=> ADP + AMP (R00185, EC 2.7.1.20). Catalysed by adenosine kinase: B1H20_07670.
  Adenosine <=> Adenine. Adenosine + Orthophosphate <=> Adenine + alpha-D-Ribose 1-phosphate (R01561, EC 2.4.2.1). Catalysed by purine-nucleoside phosphorylase: B1H20_22930; purine-nucleoside/S-methyl-5'-thioadenosine phosphorylase / adenosine deaminase: B1H20_07295.
  AMP <=> Adenine. AMP + Diphosphate <=> Adenine + 5-Phospho-alpha-D-ribose 1-diphosphate (R00190, EC 2.4.2.7). Catalysed by adenine phosphoribosyltransferase: B1H20_04495.
  P1,P4-Bis(5'-adenosyl)tetraphosphate <=> ADP. ADP + ATP <=> Orthophosphate + P1,P4-Bis(5'-adenosyl)tetraphosphate (R00126, EC 2.7.7.53). Catalysed by ATP adenylyltransferase: B1H20_04570.
  ATP <=> 3',5'-Cyclic AMP. ATP <=> 3',5'-Cyclic AMP + Diphosphate (R00089, EC 4.6.1.1). Catalysed by adenylate cyclase: B1H20_03580, B1H20_22985.
  dATP <=> dADP. dATP + Pyruvate <=> dADP + Phosphoenolpyruvate (R01138, EC 2.7.1.40). Catalysed by pyruvate kinase: B1H20_06850, B1H20_25495.
  dADP <=> dAMP. ATP + dAMP <=> ADP + dADP (R01547, EC 2.7.4.3). Catalysed by adenylate kinase: B1H20_21835.
  dAMP <=> Deoxyadenosine. dAMP + H2O <=> Deoxyadenosine + Orthophosphate (R02088, EC 3.1.3.5). Catalysed by 5'-nucleotidase: B1H20_18875; 5'-nucleotidase: B1H20_11290.
  Deoxyadenosine <=> Deoxyinosine. Deoxyadenosine + H2O <=> Deoxyinosine + Ammonia (R02556, EC 3.5.4.4). Catalysed by adenosine deaminase: B1H20_21530, B1H20_22855, B1H20_32805.
  Deoxyadenosine <=> Adenine. Deoxyadenosine + Orthophosphate <=> Adenine + 2-Deoxy-D-ribose 1-phosphate (R02557, EC 2.4.2.1). Catalysed by purine-nucleoside phosphorylase: B1H20_22930.
  Methanesulfonic acid <=> Sulfite. Methanesulfonic acid + Reduced FMN + Oxygen <=> FMN + Sulfite + H2O + Formaldehyde (R10206, EC 1.14.14.34, 1.14.14.5). Catalysed by FMN reductase: B1H20_16235; alkanesulfonate monooxygenase: B1H20_02875.
  L-Methionine <=> Methanethiol. L-Methionine + H2O <=> Methanethiol + Ammonia + 2-Oxobutanoate (R00654, EC 4.4.1.11). Catalysed by methionine-gamma-lyase: B1H20_03230.
  Cob(I)yrinate a,c diamide <=> Adenosyl cobyrinate a,c diamide. Cob(I)yrinate a,c diamide + ATP <=> Adenosyl cobyrinate a,c diamide + Triphosphate (R05220, EC 2.5.1.17). Catalysed by cob(I)alamin adenosyltransferase: B1H20_25270; cob(I)alamin adenosyltransferase: B1H20_06275.
  1-(5'-Phosphoribosyl)-5-amino-4-imidazolecarboxamide <=> 5-Amino-4-imidazolecarboxyamide. 1-(5'-Phosphoribosyl)-5-amino-4-imidazolecarboxamide + Diphosphate <=> 5-Amino-4-imidazolecarboxyamide + 5-Phospho-alpha-D-ribose 1-diphosphate (R04378, EC 2.4.2.7). Catalysed by adenine phosphoribosyltransferase: B1H20_04495.
  Hypoxanthine <=> Adenine. Adenine + H2O <=> Hypoxanthine + Ammonia (R01244, EC 3.5.4.2). Catalysed by adenine deaminase: B1H20_09780.
  Hypoxanthine <=> Deoxyinosine. Deoxyinosine + Orthophosphate <=> Hypoxanthine + 2-Deoxy-D-ribose 1-phosphate (R02748, EC 2.4.2.1). Catalysed by purine-nucleoside phosphorylase: B1H20_22930.
  IMP <=> Hypoxanthine. IMP + Diphosphate <=> Hypoxanthine + 5-Phospho-alpha-D-ribose 1-diphosphate (R01132, EC 2.4.2.8). Catalysed by hypoxanthine phosphoribosyltransferase: B1H20_19705.
  IMP <=> GMP. IMP + Ammonia + NADP+ <=> GMP + NADPH + H+ (R01134, EC 1.7.1.7). Catalysed by GMP reductase: B1H20_04250.
  Dimethylallyl diphosphate <=> tRNA containing 6-isopentenyladenosine. Dimethylallyl diphosphate + tRNA adenine <=> Diphosphate + tRNA containing 6-isopentenyladenosine (R01122, EC 2.5.1.75). Catalysed by tRNA dimethylallyltransferase: B1H20_27385.
  3-Methyl-2-oxobutanoic acid <=> L-Valine. L-Valine + Pyruvate <=> 3-Methyl-2-oxobutanoic acid + L-Alanine (R01215, EC 2.6.1.66). Catalysed by alanine-synthesizing transaminase: B1H20_06710, B1H20_23250.
  3-Methyl-2-oxobutanoic acid <=> L-Valine. L-Valine + H2O + NAD+ <=> 3-Methyl-2-oxobutanoic acid + Ammonia + NADH + H+ (R01434, EC 1.4.1.23). Catalysed by valine dehydrogenase (NAD+): B1H20_18400.
  3-Methyl-2-oxobutanoic acid <=> [Dihydrolipoyllysine-residue (2-methylpropanoyl)transferase] S-(2-methylpropanoyl)dihydrolipoyllysine. 3-Methyl-2-oxobutanoic acid + Enzyme N6-(lipoyl)lysine <=> [Dihydrolipoyllysine-residue (2-methylpropanoyl)transferase] S-(2-methylpropanoyl)dihydrolipoyllysine + CO2 (R01701, EC 1.2.4.4). Catalysed by 2-oxoisovalerate dehydrogenase E1 component subunit alpha: B1H20_16425, B1H20_16510; 2-oxoisovalerate dehydrogenase E1 component subunit beta: B1H20_16420, B1H20_16505.
  2-Oxobutanoate <=> 2-(alpha-Hydroxypropyl)thiamine diphosphate. 2-Oxobutanoate + Thiamin diphosphate <=> 2-(alpha-Hydroxypropyl)thiamine diphosphate + CO2 (R10996, EC 1.2.4.4). Catalysed by 2-oxoisovalerate dehydrogenase E1 component subunit alpha: B1H20_16425, B1H20_16510; 2-oxoisovalerate dehydrogenase E1 component subunit beta: B1H20_16420, B1H20_16505.
  2-(alpha-Hydroxypropyl)thiamine diphosphate <=> Enzyme N6-(S-propyldihydrolipoyl)lysine. 2-(alpha-Hydroxypropyl)thiamine diphosphate + Enzyme N6-(lipoyl)lysine <=> Enzyme N6-(S-propyldihydrolipoyl)lysine + Thiamin diphosphate (R10997, EC 1.2.4.4). Catalysed by 2-oxoisovalerate dehydrogenase E1 component subunit alpha: B1H20_16425, B1H20_16510; 2-oxoisovalerate dehydrogenase E1 component subunit beta: B1H20_16420, B1H20_16505.
  (S)-3-Methyl-2-oxopentanoic acid <=> [Dihydrolipoyllysine-residue (2-methylpropanoyl)transferase] S-(2-methylbutanoyl)dihydrolipoyllysine. (S)-3-Methyl-2-oxopentanoic acid + Enzyme N6-(lipoyl)lysine <=> [Dihydrolipoyllysine-residue (2-methylpropanoyl)transferase] S-(2-methylbutanoyl)dihydrolipoyllysine + CO2 (R04225, EC 1.2.4.4). Catalysed by 2-oxoisovalerate dehydrogenase E1 component subunit alpha: B1H20_16425, B1H20_16510; 2-oxoisovalerate dehydrogenase E1 component subunit beta: B1H20_16420, B1H20_16505.
  (S)-2-Methylbutanoyl-CoA <=> [Dihydrolipoyllysine-residue (2-methylpropanoyl)transferase] S-(2-methylbutanoyl)dihydrolipoyllysine. (S)-2-Methylbutanoyl-CoA + Enzyme N6-(dihydrolipoyl)lysine <=> CoA + [Dihydrolipoyllysine-residue (2-methylpropanoyl)transferase] S-(2-methylbutanoyl)dihydrolipoyllysine (R03174, EC 2.3.1.168). Catalysed by 2-oxoisovalerate dehydrogenase E2 component (dihydrolipoyl transacylase): B1H20_16415, B1H20_16500.
  alpha-D-Glucose <=> D-Fructose (R00878, EC 5.3.1.5). Catalysed by xylose isomerase: B1H20_31085.
  D-Fructose <=> D-Fructose 6-phosphate. ATP + D-Fructose <=> ADP + D-Fructose 6-phosphate (R00760, EC 2.7.1.4). Catalysed by fructokinase: B1H20_01495, B1H20_33395.
  D-Fructose 1-phosphate <=> Glycerone phosphate. D-Fructose 1-phosphate <=> Glycerone phosphate + D-Glyceraldehyde (R02568, EC 4.1.2.13). Catalysed by fructose-bisphosphate aldolase, class II: B1H20_15645, B1H20_33770.
  D-Fructose 1-phosphate <=> D-Fructose 1,6-bisphosphate. ATP + D-Fructose 1-phosphate <=> ADP + D-Fructose 1,6-bisphosphate (R13203, EC 2.7.1.56). Catalysed by 1-phosphofructokinase: B1H20_00490.
  D-Fructose <=> D-Fructose 1-phosphate. Protein N(pi)-phospho-L-histidine + D-Fructose <=> Protein histidine + D-Fructose 1-phosphate (R03232, EC 2.7.1.202). Catalysed by fructose PTS system EIIBC or EIIC component: B1H20_00495.
  alpha-D-Glucose <=> beta-D-Glucose (R01602, EC 5.1.3.3). Catalysed by aldose 1-epimerase: B1H20_09060, B1H20_15655.
  beta-D-Glucose <=> beta-D-Glucose 6-phosphate. ATP + beta-D-Glucose <=> ADP + beta-D-Glucose 6-phosphate (R01600, EC 2.7.1.2). Catalysed by glucokinase: B1H20_01965, B1H20_07535, B1H20_19555, B1H20_29660.
  beta-D-Glucose <=> beta-D-Glucose 6-phosphate. Polyphosphate + beta-D-Glucose <=> Polyphosphate + beta-D-Glucose 6-phosphate (R02187, EC 2.7.1.63). Catalysed by polyphosphate glucokinase: B1H20_23645.
  alpha-D-Glucose 6-phosphate <=> alpha-D-Glucose. Protein N(pi)-phospho-L-histidine + D-Glucose <=> Protein histidine + alpha-D-Glucose 6-phosphate (R02738, EC 2.7.1.199). Catalysed by sugar PTS system EIIA component: B1H20_03895.
  CTP <=> CMP. CTP + H2O <=> CMP + Diphosphate (R00515, EC 3.6.1.-). Catalysed by nucleoside triphosphate pyrophosphatase: B1H20_22965.
  CMP <=> Cytidine. CMP + H2O <=> Cytidine + Orthophosphate (R00511, EC 3.1.3.5). Catalysed by 5'-nucleotidase: B1H20_18875; 5'-nucleotidase: B1H20_11290.
  Cytidine <=> Uridine. Cytidine + H2O <=> Uridine + Ammonia (R01878, EC 3.5.4.5). Catalysed by cytidine deaminase: B1H20_22795.
  Uracil <=> Cytosine. Cytosine + H2O <=> Uracil + Ammonia (R00974, EC 3.5.4.1). Catalysed by cytosine/creatinine deaminase: B1H20_21485.
  Uracil <=> Pseudouridine 5'-phosphate. Uracil + D-Ribose 5-phosphate <=> Pseudouridine 5'-phosphate + H2O (R01055, EC 4.2.1.70). Catalysed by pseudouridylate synthase: B1H20_06690.
  CMP <=> Cytidine. ATP + Cytidine <=> ADP + CMP (R00513, EC 2.7.1.48). Catalysed by uridine kinase: B1H20_20490, B1H20_22895.
  CMP <=> Cytidine. UTP + Cytidine <=> UDP + CMP (R00516). Catalysed by uridine kinase: B1H20_20490, B1H20_22895.
  CMP <=> Cytidine. GTP + Cytidine <=> GDP + CMP (R00517, EC 2.7.1.48). Catalysed by uridine kinase: B1H20_20490, B1H20_22895.
  CMP <=> Cytidine. dATP + Cytidine <=> dADP + CMP (R01548). Catalysed by uridine kinase: B1H20_20490, B1H20_22895.
  CMP <=> Cytidine. dGTP + Cytidine <=> dGDP + CMP (R02091). Catalysed by uridine kinase: B1H20_20490, B1H20_22895.
  CMP <=> Cytidine. dCTP + Cytidine <=> dCDP + CMP (R02371). Catalysed by uridine kinase: B1H20_20490, B1H20_22895.
  CMP <=> Cytidine. dUTP + Cytidine <=> dUDP + CMP (R02372). Catalysed by uridine kinase: B1H20_20490, B1H20_22895.
  CDP <=> CMP. ATP + CMP <=> ADP + CDP (R00512, EC 2.7.4.25). Catalysed by CMP/dCMP kinase: B1H20_05800.
  dCTP <=> dUTP. dCTP + H2O <=> dUTP + Ammonia (R02325, EC 3.5.4.13). Catalysed by dCTP deaminase: B1H20_15790.
  dUDP <=> dUMP. ATP + dUMP <=> ADP + dUDP (R02098, EC 2.7.4.9). Catalysed by dTMP kinase: B1H20_14935.
  L-Lysine <=> (3S)-3,6-Diaminohexanoate (R00461, EC 5.4.3.2). Catalysed by lysine 2,3-aminomutase: B1H20_31870.
  D-Proline <=> 1-Pyrroline-2-carboxylate. D-Proline + Oxygen <=> 1-Pyrroline-2-carboxylate + Hydrogen peroxide (R02894, EC 1.4.3.3). Catalysed by D-amino-acid oxidase: B1H20_31465.
  L-Serine <=> D-Serine (R00589, EC 5.1.1.10). Catalysed by amino-acid racemase: B1H20_32175.
  L-Serine <=> Dehydroalanine. L-Serine <=> Dehydroalanine + H2O (R00590, EC 4.3.1.17). Catalysed by L-serine dehydratase: B1H20_25815.
  L-Serine <=> L-Cysteine. L-Serine + Hydrogen sulfide <=> L-Cysteine + H2O (R00891, EC 4.2.1.22). Catalysed by cystathionine beta-synthase: B1H20_12570.
  L-Serine <=> 5,10-Methylenetetrahydromethanopterin. L-Serine + 5,6,7,8-Tetrahydromethanopterin <=> 5,10-Methylenetetrahydromethanopterin + Glycine + H2O (R09099, EC 2.1.2.1). Catalysed by glycine hydroxymethyltransferase: glyA, B1H20_25185, B1H20_25820.
  D-Glycerate <=> 2-Hydroxy-3-oxopropanoate. D-Glycerate + NAD+ <=> 2-Hydroxy-3-oxopropanoate + NADH + H+ (R01745, EC 1.1.1.60). Catalysed by 2-hydroxy-3-oxopropionate reductase: B1H20_29425.
  D-Glycerate <=> 2-Hydroxy-3-oxopropanoate. D-Glycerate + NADP+ <=> 2-Hydroxy-3-oxopropanoate + NADPH + H+ (R01747, EC 1.1.1.60). Catalysed by 2-hydroxy-3-oxopropionate reductase: B1H20_29425.
  Chitin <=> N-Acetyl-D-glucosamine. Chitin + H2O <=> N-Acetyl-D-glucosamine + Chitin (R01206, EC 3.2.1.14). Catalysed by chitinase: B1H20_03495, B1H20_04160, B1H20_23745, B1H20_25250.
  Chitin <=> Chitobiose. Chitin + H2O <=> Chitobiose + Chitin (R02334, EC 3.2.1.14). Catalysed by chitinase: B1H20_03495, B1H20_04160, B1H20_23745, B1H20_25250.
  Chitobiose <=> N-Acetyl-D-glucosamine. Chitobiose + H2O <=> 2 N-Acetyl-D-glucosamine (R00022, EC 3.2.1.52). Catalysed by beta-N-acetylhexosaminidase: B1H20_10850, B1H20_24550; hexosaminidase: B1H20_11855, B1H20_22505.
  Uroporphyrinogen I <=> Coproporphyrinogen I. Uroporphyrinogen I <=> Coproporphyrinogen I + 4 CO2 (R04972, EC 4.1.1.37). Catalysed by uroporphyrinogen decarboxylase: B1H20_28570.
  Protoporphyrin <=> Magnesium protoporphyrin. ATP + Protoporphyrin + Magnesium cation + H2O <=> ADP + Orthophosphate + Magnesium protoporphyrin + 2 H+ (R03877, EC 6.6.1.1). Catalysed by magnesium chelatase subunit D: B1H20_06270.
  Heme <=> Heme O. Heme + H2O + trans,trans-Farnesyl diphosphate <=> Heme O + Diphosphate (R07411, EC 2.5.1.141). Catalysed by heme o synthase: B1H20_06510.
  Heme <=> Biliverdin. Heme + 6 Reduced ferredoxin + 3 Oxygen + 6 H+ <=> Biliverdin + Fe2+ + CO + 6 Oxidized ferredoxin + 3 H2O (R11579, EC 1.14.15.20). Catalysed by heme oxygenase (biliverdin-producing, ferredoxin): B1H20_08215.
  Hydroxyproline <=> L-1-Pyrroline-3-hydroxy-5-carboxylate. Hydroxyproline + NAD+ <=> L-1-Pyrroline-3-hydroxy-5-carboxylate + NADH + H+ (R03291, EC 1.5.1.2). Catalysed by pyrroline-5-carboxylate reductase: B1H20_17950, B1H20_19995.
  Hydroxyproline <=> L-1-Pyrroline-3-hydroxy-5-carboxylate. Hydroxyproline + NADP+ <=> L-1-Pyrroline-3-hydroxy-5-carboxylate + NADPH + H+ (R03293, EC 1.5.1.2). Catalysed by pyrroline-5-carboxylate reductase: B1H20_17950, B1H20_19995.
  L-Proline <=> D-Proline (R01255, EC 5.1.1.4). Catalysed by proline racemase: B1H20_27900, B1H20_27905.

Name of this pathway: Metabolic pathways - Streptomyces violaceoruber
KEGG pathway svu01100
